One subsystem of AGORA 1.03 Clostridium sporogenes ATCC 15579, a genome-scale metabolic model of Clostridium sporogenes ATCC 15579: 4 reactions and 6 genes.

1. Adenine Phosphoribosyltransferase, EC 2.4.2.7, 2.4.2.8
   Adenine + 5-Phospho-alpha-D-ribose 1-diphosphate => AMP + Diphosphate  (cytosol)
   Genes: 6666666.58973.peg.2895 or 6666666.58973.peg.1872

2. Guanine Phosphoribosyltransferase, EC 2.4.2.22, 2.4.2.7, 2.4.2.8
   Guanine + 5-Phospho-alpha-D-ribose 1-diphosphate => GMP + Diphosphate  (cytosol)
   Genes: 6666666.58973.peg.1792 or 6666666.58973.peg.1005

3. Hypoxanthine Phosphoribosyltransferase (Hypoxanthine), EC 2.4.2.8
   Hypoxanthine + 5-Phospho-alpha-D-ribose 1-diphosphate => IMP + Diphosphate  (cytosol)
   Genes: 6666666.58973.peg.1792 or 6666666.58973.peg.1005

4. uracil phosphoribosyltransferase, EC 2.4.2.9
   5-Phospho-alpha-D-ribose 1-diphosphate + uracil => Diphosphate + UMP  (cytosol)
   Genes: (6666666.58973.peg.772 or 6666666.58973.peg.3391) and 6666666.58973.peg.3391

Subsystem: Nucleotide salvage pathway